Carotenoid biosynthesis in Nocardia cyriacigeorgica (strain GUH-2)
Subsystem of Path2Models BMID000000141036, a genome-scale metabolic model of Nocardia cyriacigeorgica (strain GUH-2). It holds 8 reactions and 3 genes.
The model assigns no subsystems; reactions are grouped by the KEGG pathway of their KEGG reaction, so a group may be only a fragment of its pathway. Arrows are two-way because the pipeline did not curate directions.

- neurosporene ⇌ beta-zeacarotene in the intracellular. carotenoid beta-end group lyase (decyclizing) (EC 5.5.1.-, 5.5.1.19), encoded by NOCYR_0762 or NOCYR_2341.
- beta-zeacarotene ⇌ 7,8-Dihydro-beta-carotene in the intracellular. carotenoid beta-end group lyase (decyclizing) (EC 5.5.1.19), encoded by NOCYR_0762 or NOCYR_2341.
- all-trans-beta-carotene ⇌ gamma-carotene in the intracellular. carotenoid beta-end group lyase (decyclizing) (EC 5.5.1.19), encoded by NOCYR_0762 or NOCYR_2341.
- lycopene ⇌ gamma-carotene in the intracellular. carotenoid beta-end group lyase (decyclizing) (EC 5.5.1.19), encoded by NOCYR_0762 or NOCYR_2341.
- delta-carotene ⇌ alpha-carotene in the intracellular. carotenoid beta-end group lyase (decyclizing) (EC 5.5.1.-, 5.5.1.19), encoded by NOCYR_0762 or NOCYR_2341.
- 2 Geranylgeranyl diphosphate ⇌ diphosphate(3-) + (1R,2R,3R)-prephytoene diphosphate in the intracellular. Geranylgeranyl-diphosphate:geranylgeranyl-diphosphate geranylgeranyltransferase (EC 2.5.1.32, 2.5.1.99), encoded by NOCYR_1851.
- diphosphate(3-) + 15-cis-phytoene ⇌ (1R,2R,3R)-prephytoene diphosphate in the intracellular. prephytoene diphosphate:geranylgeranyl-diphosphate geranylgeranyltransferase (EC 2.5.1.32), encoded by NOCYR_1851.
- diphosphate(3-) + all-trans-phytoene ⇌ (1R,2R,3R)-prephytoene diphosphate in the intracellular. prephytoene diphosphate:geranylgeranyl-diphosphate geranylgeranyltransferase (EC 2.5.1.32, 2.5.1.99), encoded by NOCYR_1851.